One subsystem of Metamycoplasmataceae_NWS_MAG_00010__testmultiplegenomes.RAST.fbamodel (TheMEMOLab/SalmonMicrobialGenomeAtlas_SMGA), a genome-scale metabolic model of an organism or community that the file does not name: 9 reactions and 14 genes.
The model file names no subsystems; reactions are grouped by the subsystem or pathway that their identifiers have in BiGG, VMH, KEGG or MetaCyc, so a group may be only a fragment of its pathway.

1. D-Glyceraldehyde-3-phosphate:NAD+ oxidoreductase(phosphorylating), EC 1.2.1.12, 1.2.1.59
   NAD + Phosphate + Glyceraldehyde3-phosphate <-> NADH + H+ + 1,3-Bisphospho-D-glycerate  (cytosol_0)
   Genes: Metamycoplasmataceae_NWS_MAG_00010__testmultiplegenomes.RAST.CDS.144 or Metamycoplasmataceae_NWS_MAG_00010__testmultiplegenomes.RAST.CDS.143 or Metamycoplasmataceae_NWS_MAG_00010__testmultiplegenomes.RAST.CDS.389

2. ATP:3-phospho-D-glycerate 1-phosphotransferase, EC 2.7.2.3
   ATP + 3-Phosphoglycerate <-> ADP + 1,3-Bisphospho-D-glycerate  (cytosol_0)
   Genes: Metamycoplasmataceae_NWS_MAG_00010__testmultiplegenomes.RAST.CDS.77 or Metamycoplasmataceae_NWS_MAG_00010__testmultiplegenomes.RAST.CDS.78

3. beta-D-Glucose 6-phosphate ketol-isomerase, EC 5.3.1.9
   beta-D-Glucose 6-phosphate <-> D-fructose-6-phosphate  (cytosol_0)
   Genes: Metamycoplasmataceae_NWS_MAG_00010__testmultiplegenomes.RAST.CDS.130

4. D glyceraldehyde 3 phosphate aldose ketose isomerase, EC 5.3.1.1
   Glyceraldehyde3-phosphate <-> Glycerone-phosphate  (cytosol_0)
   Genes: Metamycoplasmataceae_NWS_MAG_00010__testmultiplegenomes.RAST.CDS.950 or Metamycoplasmataceae_NWS_MAG_00010__testmultiplegenomes.RAST.CDS.949

5. 2-Phospho-D-glycerate 2,3-phosphomutase, EC 5.4.2.1, 5.4.2.11, 5.4.2.12
   2-Phospho-D-glycerate <-> 3-Phosphoglycerate  (cytosol_0)
   Genes: Metamycoplasmataceae_NWS_MAG_00010__testmultiplegenomes.RAST.CDS.615

6. 2 phospho D glycerate hydro lyase phosphoenolpyruvate forming, EC 4.2.1.11
   2-Phospho-D-glycerate <-> H2O + Phosphoenolpyruvate  (cytosol_0)
   Genes: Metamycoplasmataceae_NWS_MAG_00010__testmultiplegenomes.RAST.CDS.225 or Metamycoplasmataceae_NWS_MAG_00010__testmultiplegenomes.RAST.CDS.226

7. ATP pyruvate 2 O phosphotransferase, EC 2.7.1.40
   ADP + Phosphoenolpyruvate + H+ -> ATP + Pyruvate  (cytosol_0)
   Genes: Metamycoplasmataceae_NWS_MAG_00010__testmultiplegenomes.RAST.CDS.814 or Metamycoplasmataceae_NWS_MAG_00010__testmultiplegenomes.RAST.CDS.614 or Metamycoplasmataceae_NWS_MAG_00010__testmultiplegenomes.RAST.CDS.815

8. Acetate:CoA ligase (ADP-forming), EC 6.2.1.13
   ADP + Phosphate + Acetyl-CoA -> CoA + ATP + Acetate  (cytosol_0)
   Genes: unknown gene

9. alpha-D-Glucose 1-phosphate 1,6-phosphomutase, EC 5.4.2.2, 5.4.2.5
   D-glucose-6-phosphate -> Glucose-1-phosphate  (cytosol_0)
   Genes: unknown gene

Subsystem: Glycolysis / Gluconeogenesis